One subsystem of filtered-Reactions.tbl (DriesClose/Validation-PaRMMoSaHN), a genome-scale metabolic model of an organism or community that the file does not name: 28 reactions and 8 genes.

1. ATP:acetate phosphotransferase, EC 2.7.2.1
   ATP + Acetate ⇌ ADP + Acetylphosphate  (cytosol)
   Genes: NOEMGP_01590

2. 2-phospho-D-glycerate hydro-lyase (phosphoenolpyruvate-forming), EC 4.2.1.11
   2-Phospho-D-glycerate ⇌ H2O + Phosphoenolpyruvate  (cytosol)
   Genes: NOEMGP_00515

3. ATP:pyruvate 2-O-phosphotransferase, EC 2.7.1.40
   H+ + ADP + Phosphoenolpyruvate → Pyruvate + ATP  (cytosol)
   Genes: NOEMGP_21165

4. (S)-Lactate:NAD+ oxidoreductase, EC 1.1.1.27
   NAD + L-Lactate ⇌ Pyruvate + H+ + NADH  (cytosol)
   Genes: NOEMGP_18285

5. GTP:pyruvate 2-O-phosphotransferase, EC 2.7.1.40
   H+ + Phosphoenolpyruvate + GDP → Pyruvate + GTP  (cytosol)
   Genes: NOEMGP_21165

6. CTP:pyruvate 2-O-phosphotransferase, EC 2.7.1.40
   H+ + Phosphoenolpyruvate + CDP → Pyruvate + CTP  (cytosol)
   Genes: NOEMGP_21165

7. UTP:pyruvate 2-O-phosphotransferase, EC 2.7.1.40
   H+ + UDP + Phosphoenolpyruvate → Pyruvate + UTP  (cytosol)
   Genes: NOEMGP_21165

8. ITP:pyruvate 2-O-phosphotransferase, EC 2.7.1.40
   H+ + Phosphoenolpyruvate + IDP → Pyruvate + ITP  (cytosol)
   Genes: NOEMGP_21165

9. dATP:pyruvate 2-O-phosphotransferase, EC 2.7.1.40
   H+ + Phosphoenolpyruvate + dADP → Pyruvate + dATP  (cytosol)
   Genes: NOEMGP_21165

10. dGTP:pyruvate 2-O-phosphotransferase, EC 2.7.1.40
   H+ + Phosphoenolpyruvate + dGDP → Pyruvate + dGTP  (cytosol)
   Genes: NOEMGP_21165

11. NTP:pyruvate O2-phosphotransferase, EC 2.7.1.40
   H+ + Phosphoenolpyruvate + NDP → Pyruvate + NTP  (cytosol)
   Genes: NOEMGP_21165

12. D-glucose-6-phosphate aldose-ketose-isomerase, EC 5.3.1.9
   D-glucose-6-phosphate ⇌ D-fructose-6-phosphate  (cytosol)
   Genes: NOEMGP_13320

13. D-Fructose 6-phosphate:D-glyceraldehyde-3-phosphate glycolaldehyde transferase, EC 2.2.1.1
   D-fructose-6-phosphate + Glyceraldehyde3-phosphate ⇌ D-Xylulose5-phosphate + D-Erythrose4-phosphate  (cytosol)
   Genes: NOEMGP_13215

14. Sedoheptulose-7-phosphate:D-glyceraldehyde-3-phosphate glycolaldehyde transferase, EC 2.2.1.1
   Glyceraldehyde3-phosphate + Sedoheptulose7-phosphate ⇌ ribose-5-phosphate + D-Xylulose5-phosphate  (cytosol)
   Genes: NOEMGP_13215

15. sedoheptulose-7-phosphate:D-glyceraldehyde-3-phosphate glycolaldehydetransferase, EC 2.2.1.1
   ribose-5-phosphate + Aminofructose 6-phosphate ⇌ Sedoheptulose7-phosphate + Iminoerythrose 4-phosphate  (cytosol)
   Genes: NOEMGP_13215

16. D-Sedoheptulose-7-phosphate:thiamin diphosphate glycolaldehydetransferase, EC 2.2.1.1
   TPP + Sedoheptulose7-phosphate ⇌ ribose-5-phosphate + 2-(1,2-Dihydroxyethyl)-TPP  (cytosol)
   Genes: NOEMGP_13215

17. D-xylulose-5-phosphate:thiamin diphosphate glycolaldehydetransferase, EC 2.2.1.1
   TPP + D-Xylulose5-phosphate ⇌ Glyceraldehyde3-phosphate + 2-(1,2-Dihydroxyethyl)-TPP  (cytosol)
   Genes: NOEMGP_13215

18. D-Glyceraldehyde-3-phosphate:NAD+ oxidoreductase(phosphorylating), EC 1.2.1.12
   Phosphate + NAD + Glyceraldehyde3-phosphate ⇌ H+ + NADH + 1,3-Bisphospho-D-glycerate  (cytosol)
   Genes: NOEMGP_21550

19. ATP:3-phospho-D-glycerate 1-phosphotransferase, EC 2.7.2.3
   ATP + 3-Phosphoglycerate ⇌ ADP + 1,3-Bisphospho-D-glycerate  (cytosol)
   Genes: NOEMGP_21555

20. Sedoheptulose-7-phosphate:D-glyceraldehyde-3-phosphate glycolaldehyde transferase, EC 2.2.1.1
   Glyceraldehyde3-phosphate + Sedoheptulose7-phosphate ⇌ D-Xylulose5-phosphate + alpha-D-Ribose 5-phosphate  (cytosol)
   Genes: NOEMGP_13215

21. beta-D-Fructose 6-phosphate:D-glyceraldehyde-3-phosphate glycolaldehyde transferase, EC 2.2.1.1
   Glyceraldehyde3-phosphate + 6-O-phosphonato-beta-D-fructofuranose ⇌ D-Xylulose5-phosphate + D-Erythrose4-phosphate  (cytosol)
   Genes: NOEMGP_13215

22. sedoheptulose-7-phosphate:D-glyceraldehyde-3-phosphate glycolaldehydetransferase, EC 2.2.1.1
   Aminofructose 6-phosphate + alpha-D-Ribose 5-phosphate ⇌ Sedoheptulose7-phosphate + Iminoerythrose 4-phosphate  (cytosol)
   Genes: NOEMGP_13215

23. D-Sedoheptulose-7-phosphate:thiamin diphosphate glycolaldehydetransferase, EC 2.2.1.1
   TPP + Sedoheptulose7-phosphate ⇌ 2-(1,2-Dihydroxyethyl)-TPP + alpha-D-Ribose 5-phosphate  (cytosol)
   Genes: NOEMGP_13215

24. beta-D-Glucose 6-phosphate ketol-isomerase, EC 5.3.1.9
   beta-D-Glucose 6-phosphate ⇌ D-fructose-6-phosphate  (cytosol)
   Genes: NOEMGP_13320

25. alpha-D-Glucose 6-phosphate ketol-isomerase, EC 5.3.1.9
   D-glucose-6-phosphate ⇌ beta-D-Glucose 6-phosphate  (cytosol)
   Genes: NOEMGP_13320

26. 3-Mercaptolactate:NAD+ oxidoreductase, EC 1.1.1.27
   NAD + 3-Mercaptolactate ⇌ H+ + NADH + Mercaptopyruvate  (cytosol)
   Genes: NOEMGP_18285

27. 3-Phospho-D-erythronate hydro-lyase, EC 4.2.1.11
   3-Phospho-D-erythronate ⇌ H2O + Phosphoenol-4-deoxy-3-tetrulosonate  (cytosol)
   Genes: NOEMGP_00515

28. alpha-D-Glucose 6-phosphate ketol-isomerase, EC 5.3.1.9
   6-O-phosphonato-alpha-D-glucopyranose ⇌ 6-O-phosphonato-beta-D-fructofuranose  (cytosol)
   Genes: NOEMGP_13320

Genes: NOEMGP_21165, NOEMGP_01590, NOEMGP_00515, NOEMGP_18285, NOEMGP_13320, NOEMGP_21550, NOEMGP_13215, NOEMGP_21555

Subsystem: BIFIDOSHUNT2